One subsystem of Arnold2014_WT_cold_Loopless (HAHerrmann/FluxSamplingCol0Fum2), a genome-scale metabolic model of Arabidopsis thaliana: 1 reaction.

Boundary reactions, cytosol, both ways: H+, proton.

Subsystem: im-/export